A KEGG organism pathway
Organism: Klebsiella oxytoca CAV1374 (Prokaryotes > Bacteria > Enterobacteria > Klebsiella)
Genes are placed on KEGG's reference pathway by orthology. The organism may not use every step.

## Genes
* AB185_11745: ssDNA exonuclease RecJ [K07462; EC 3.1.-.-]
* AB185_03020: single-stranded DNA-binding protein [K03111]
* AB185_00535: single-stranded DNA-binding protein [K03111]
* AB185_01050: single-stranded DNA-binding protein [K03111]
* AB185_02570: single-stranded DNA-binding protein [K03111]
* AB185_01805: single-stranded DNA-binding protein [K03111]
* AB185_34485: single-stranded DNA-binding protein [K03111]
* AB185_28945: single-stranded DNA-binding protein [K03111]
* AB185_14785: single-stranded DNA-binding protein [K03111]
* recF (AB185_07330): recombination protein F [K03629]
* recO (AB185_14465): DNA repair protein RecO [K03584]
* recR (AB185_29235): recombination protein RecR [K06187]
* recA (AB185_13400): recombinase A [K03553]
* AB185_06965: DNA polymerase I [K02335; EC 2.7.7.7]
* ruvA (AB185_17940): ATP-dependent DNA helicase RuvA [K03550]
* AB185_17945: ATP-dependent DNA helicase RuvB [K03551; EC 5.6.2.4]
* ruvC (AB185_17935): Holliday junction resolvase [K01159; EC 3.1.21.10]
* AB185_30385: hypothetical protein [K03655; EC 5.6.2.4]
* AB185_07855: ATP-dependent DNA helicase RecG [K03655; EC 5.6.2.4]
* recB (AB185_12380): exonuclease V subunit beta [K03582; EC 3.1.11.5]
* recC (AB185_12370): exonuclease V subunit gamma [K03583; EC 3.1.11.5]
* recD (AB185_12385): exonuclease V subunit alpha [K03581; EC 3.1.11.5]
* dnaE (AB185_30925): DNA polymerase III subunit alpha [K02337; EC 2.7.7.7]
* AB185_07325: DNA polymerase III subunit beta [K02338; EC 2.7.7.7]
* AB185_29245: DNA polymerase III subunits gamma and tau [K02343; EC 2.7.7.7]
* holA (AB185_27925): DNA polymerase III subunit delta [K02340; EC 2.7.7.7]
* AB185_24805: DNA polymerase III subunit delta' [K02341; EC 2.7.7.7]
* AB185_30755: DNA polymerase III subunit epsilon [K02342; EC 2.7.7.7]
* AB185_00830: hypothetical protein [K02342; EC 2.7.7.7]
* AB185_18025: DNA polymerase III subunit theta [K02345; EC 2.7.7.7]
* AB185_02555: DNA polymerase III subunit theta [K02345; EC 2.7.7.7]
* AB185_33245: DNA polymerase III subunit chi [K02339; EC 2.7.7.7]
* AB185_32195: DNA polymerase III subunit psi [K02344; EC 2.7.7.7]
* AB185_06510: primosome assembly protein PriA [K04066; EC 5.6.2.4]
* AB185_33600: primosomal replication protein N [K02686]
* AB185_29260: primosomal replication protein N'' [K04067]
* AB185_32275: primosomal protein DnaI [K02317]

Name of this pathway: Homologous recombination - Klebsiella oxytoca CAV1374
KEGG pathway koc03440
Class: Genetic Information Processing > Replication and repair

Homologous recombination (HR) is essential for the accurate repair of DNA double-strand breaks (DSBs), potentially lethal lesions. HR takes place in the late S-G2 phase of the cell cycle and involves the generation of a single-stranded region of DNA, followed by strand invasion, formation of a Holliday junction, DNA synthesis using the intact strand as a template, branch migration and resolution. It is investigated that RecA/Rad51 family proteins play a central role. The breast cancer susceptibility protein Brca2 and the RecQ helicase BLM (Bloom syndrome mutated) are tumor suppressors that maintain genome integrity, at least in part, through HR.
